AGORA2 Salmonella enterica subsp enterica serovar Agona str 12 A 06: Alanine and aspartate metabolism
Organism: Salmonella enterica subsp enterica serovar Agona str 12 A 06
12 reactions and 18 genes.

reaction | equation | compartment | EC | gene rule | PMID
Alanine Racemase | L-alanine <-> D-alanine | cytosol | 5.1.1.1 | 1265612.3.2407.peg or 1265612.3.3049.peg | -
D-alanine--D-alanine ligase (EC 6.3.2.4) | 2 D-alanine + ATP -> ADP + D-Alanyl-D-alanine + H+ + phosphate | cytosol | 6.3.2.4 | - | -
D-Amino acid dehydrogenase | D-alanine + FAD + H2O -> FADH2 + Ammonium + Pyruvate | cytosol | 1.4.99.1 | WP_001266935.1 or SA12_RS11710 | -
N-Acetyl-L-Aspartate Amidohydrolase | N-acetyl-L-aspartate(2-) + H2O -> Acetate + L-aspartate | cytosol | 3.5.1.15 | SA12_RS16320 | -
Argininosuccinate Synthase | L-aspartate + ATP + L-citrulline -> AMP + N(omega)-(L-Arginino)succinate + H+ + Diphosphate | cytosol | 6.3.4.5 | 1265612.3.2895_23.peg | -
Argininosuccinate Lyase | N(omega)-(L-Arginino)succinate <-> L-arginine + Fumarate | cytosol | 4.3.2.1 | 1265612.3.3426_25.peg or 1265612.3.3965_26.peg | -
Asparagine Synthase (Glutamine-Hydrolysing) | L-aspartate + ATP + L-glutamine + H2O -> AMP + L-asparagine + L-glutamate + H+ + Diphosphate | cytosol | 6.3.5.4 | 1265612.3.238_11.peg | -
L Aspartate ammonia ligase ADP forming | L-aspartate + ATP + Ammonium <-> ADP + L-asparagine + H+ + phosphate | cytosol | - | WP_000442833.1 or SA12_RS05000 | -
L-Asparagine Amidohydrolase / Cyanoamino Acid Metabolism / Nitrogen Metabolism Ec:3.5.1.1 Ec:3.5.1.38 | L-asparagine + H2O -> L-aspartate + Ammonium | cytosol | 3.5.1.38 | 1265612.3.1771_15.peg or 1265612.3.3359_16.peg or 1265612.3.967_15.peg | -
asparagine synthetase | L-aspartate + ATP + Ammonium -> AMP + L-asparagine + H+ + Diphosphate | cytosol | 6.3.1.1 | 1265612.3.4207.peg | -
L-aspartase | L-aspartate -> Fumarate + Ammonium | cytosol | 4.3.1.1 | WP_000069440.1 or SA12_RS06805 | -
Aspartate Transaminase | 2-Oxoglutarate + L-aspartate <-> L-glutamate + Oxaloacetate | cytosol | 2.6.1.1 | 1265612.3.3237.peg | -